bin25.mdl (vicru93/Community-scale-metabolic-modelling-in-AD): Fatty acid elongation
Organism: an organism or community that the file does not name
6 reactions and 2 genes.
The model file names no subsystems; reactions are grouped by the subsystem or pathway that their identifiers have in BiGG, VMH, KEGG or MetaCyc, so a group may be only a fragment of its pathway.

1. Hexanoyl-CoA:acetyl-CoA C-acyltransferase (rxn03248_c0), EC 2.3.1.16
   CoA + 3-Oxooctanoyl-CoA => Acetyl-CoA + Hexanoyl-CoA  (cytosol)
   Genes: bin25_IDBA_re-assembly_contigs.fa_assembly.RAST.CDS.1263 and bin25_IDBA_re-assembly_contigs.fa_assembly.RAST.CDS.1639

2. butanoyl-CoA:acetyl-CoA C-butanoyltransferase (rxn00874_c0), EC 2.3.1.9, 2.3.1.16
   Acetyl-CoA + Butyryl-CoA <=> CoA + 3-Oxohexanoyl-CoA  (cytosol)
   Genes: (bin25_IDBA_re-assembly_contigs.fa_assembly.RAST.CDS.1263 and bin25_IDBA_re-assembly_contigs.fa_assembly.RAST.CDS.1639) or (bin25_IDBA_re-assembly_contigs.fa_assembly.RAST.CDS.1263 and bin25_IDBA_re-assembly_contigs.fa_assembly.RAST.CDS.1639)

3. Octanoyl-CoA:acetyl-CoA C-acyltransferase (rxn02680_c0), EC 2.3.1.16
   CoA + 3-Oxodecanoyl-CoA => Acetyl-CoA + Octanoyl-CoA  (cytosol)
   Genes: bin25_IDBA_re-assembly_contigs.fa_assembly.RAST.CDS.1263 and bin25_IDBA_re-assembly_contigs.fa_assembly.RAST.CDS.1639

4. myristoyl-CoA:acetylCoA C-myristoyltransferase (rxn02804_c0), EC 2.3.1.16, 2.3.1.155
   CoA + 3-Oxopalmitoyl-CoA => Acetyl-CoA + Myristoyl-CoA  (cytosol)
   Genes: bin25_IDBA_re-assembly_contigs.fa_assembly.RAST.CDS.1263 and bin25_IDBA_re-assembly_contigs.fa_assembly.RAST.CDS.1639

5. Decanoyl-CoA:acetyl-CoA C-acyltransferase (rxn03243_c0), EC 2.3.1.16
   CoA + 3-Oxododecanoyl-CoA => Acetyl-CoA + Decanoyl-CoA  (cytosol)
   Genes: bin25_IDBA_re-assembly_contigs.fa_assembly.RAST.CDS.1263 and bin25_IDBA_re-assembly_contigs.fa_assembly.RAST.CDS.1639

6. Lauroyl-CoA:acetyl-CoA C-acyltransferase (rxn06510_c0), EC 2.3.1.16
   CoA + 3-Oxotetradecanoyl-CoA => Acetyl-CoA + Lauroyl-CoA  (cytosol)
   Genes: bin25_IDBA_re-assembly_contigs.fa_assembly.RAST.CDS.1263 and bin25_IDBA_re-assembly_contigs.fa_assembly.RAST.CDS.1639

Genes: bin25_IDBA_re-assembly_contigs.fa_assembly.RAST.CDS.1263, bin25_IDBA_re-assembly_contigs.fa_assembly.RAST.CDS.1639